One subsystem of iIT341_mseed (MGXlab/DNNGIOR), a genome-scale metabolic model of Helicobacter pylori 26695: 5 reactions and 5 genes.
The model file names no subsystems; reactions are grouped by the subsystem or pathway that their identifiers have in BiGG, VMH, KEGG or MetaCyc, so a group may be only a fragment of its pathway.

- ATP + L-Glutamate + TRNA (Glu) => AMP + L-Glutamyl-tRNA(Glu) + Diphosphate in the cytosol. Glutamyl-tRNA synthetase (EC 6.1.1.17, 6.1.1.24), encoded by gltX [HP0643] and gltX [HP0476].
- 2 5-Amino-4-oxopentanoate => 2 H2O + H+ + Porphobilinogen in the cytosol. Porphobilinogen synthase (EC 4.2.1.24), encoded by HP0163.
- H2O + 4 Porphobilinogen => Hydroxymethylbilane + 4 Ammonium in the cytosol. Hydroxymethylbilane synthase (EC 2.5.1.61, 4.3.1.8), encoded by hemC [HP0237].
- Hydroxymethylbilane => H2O + Uroporphyrinogen III in the cytosol. Uroporphyrinogen-III synthase (EC 4.2.1.75), encoded by hemD [HP1224].
- 4 H+ + Uroporphyrinogen III => 4 CO2 + Coproporphyrinogen III in the cytosol. Uroporphyrinogen decarboxylase (uroporphyrinogen III) (EC 4.1.1.37), encoded by hemE [HP0604].

Genes: gltX, hemC, HP0163, hemD, hemE

Subsystem: Porphyrin and chlorophyll metabolism